iEcun (maureencarey/paradigm): Pentose phosphate pathway
Organism: an organism or community that the file does not name
13 reactions and 2 genes.
The model file names no subsystems; reactions are grouped by the subsystem or pathway that their identifiers have in BiGG, VMH, KEGG or MetaCyc, so a group may be only a fragment of its pathway.

1. Ribose-5-phosphate isomerase (RPI), EC 5.3.1.6
   Alpha-D-Ribose 5-phosphate -> D-Ribulose 5-phosphate  (cytoplasm)

2. Ribulose 5-phosphate 3-epimerase (RPE), EC 5.1.3.1
   D-Ribulose 5-phosphate -> D-Xylulose 5-phosphate  (cytoplasm)

3. Transketolase (TKT1), EC 2.2.1.1
   Alpha-D-Ribose 5-phosphate + D-Xylulose 5-phosphate -> Glyceraldehyde 3-phosphate + Sedoheptulose 7-phosphate  (cytoplasm)

4. Transaldolase (TALA), EC 2.2.1.2
   Glyceraldehyde 3-phosphate + Sedoheptulose 7-phosphate -> D-Erythrose 4-phosphate + D-Fructose 6-phosphate  (cytoplasm)
   Genes: ECU10_1480

5. Transketolase (TKT2), EC 2.2.1.1
   D-Erythrose 4-phosphate + D-Xylulose 5-phosphate -> D-Fructose 6-phosphate + Glyceraldehyde 3-phosphate  (cytoplasm)

6. Transaldolase (TAhc), EC 2.2.1.2
   Glyceraldehyde 3-phosphate + Sedoheptulose 7-phosphate -> D-Erythrose 4-phosphate + Beta-D-Fructose 6-phosphate  (cytoplasm)
   Genes: ECU10_1480

7. Phosphofructokinase (s7p) (PFK_3), EC 2.7.1.11
   ATP + Sedoheptulose 7-phosphate -> ADP + H+ + Sedoheptulose 1,7-bisphosphate  (cytoplasm)

8. Ribulose 5-Phosphate 3-Epimerase (RPEc)
   2 D-Ribulose 5-phosphate -> 2 D-Xylulose 5-phosphate  (cytoplasm)

9. Glucose 6-phosphate dehydrogenase (G6PDH2r), EC 1.1.1.363, 1.1.1.49
   D-Glucose 6-phosphate + Nicotinamide adenine dinucleotide phosphate -> 6-phospho-D-glucono-1,5-lactone + H+ + Nicotinamide adenine dinucleotide phosphate - reduced  (cytoplasm)

10. 6-phosphogluconolactonase (PGL), EC 3.1.1.31
   6-phospho-D-glucono-1,5-lactone + H2O -> 6-Phospho-D-gluconate + H+  (cytoplasm)
   Genes: ECU04_0730

11. Phosphogluconate dehydrogenase (GND), EC 1.1.1.351, 1.1.1.44
   6-Phospho-D-gluconate + Nicotinamide adenine dinucleotide phosphate -> CO2 + Nicotinamide adenine dinucleotide phosphate - reduced + D-Ribulose 5-phosphate  (cytoplasm)

12. 6-Phosphogluconolactonase (PGLc)
   3 6-phospho-D-glucono-1,5-lactone + 3 H2O -> 3 6-Phospho-D-gluconate + 3 H+  (cytoplasm)

13. Glucose 6 phosphate isomerase (G6PI), EC 5.1.3.15, 5.3.1.9
   D-Glucose 6-phosphate -> Beta D glucose 6 phosphate  (cytoplasm)

Genes: ECU04_0730, ECU10_1480